Cardiolipin Biosynthesis CL(18:4(6Z,9Z,12Z,15Z)/18:2(9Z,12Z)/18:0/20:2(11Z,14Z)) (SMP0219875)

Organism: Homo sapiens
Category: Metabolite Pathway / Metabolic

Summary:
Cardiolipin (CL) is an important component of the inner mitochondrial membrane where it constitutes about 20% of the total lipid composition. It is essential for the optimal function of numerous enzymes that are involved in mitochondrial energy metabolism (Wikipedia). Cardiolipin biosynthesis occurs mainly in the mitochondria, but there also exists an alternative synthesis route for CDP-diacylglycerol that takes place in the endoplasmic reticulum. This second route may supplement this pathway. All membrane-localized enzymes are coloured dark green in the image. First, dihydroxyacetone phosphate (or glycerone phosphate) from glycolysis is used by the cytosolic enzyme glycerol-3-phosphate dehydrogenase [NAD(+)] to synthesize sn-glycerol 3-phosphate. Second, the mitochondrial outer membrane enzyme glycerol-3-phosphate acyltransferase esterifies an acyl-group to the sn-1 position of sn-glycerol 3-phosphate to form 1-acyl-sn-glycerol 3-phosphate (lysophosphatidic acid or LPA). Third, the enzyme 1-acyl-sn-glycerol-3-phosphate acyltransferase converts LPA into phosphatidic acid (PA or 1,2-diacyl-sn-glycerol 3-phosphate) by esterifying an acyl-group to the sn-2 position of the glycerol backbone. PA is then transferred to the inner mitochondrial membrane to continue cardiolipin synthesis. Fourth, magnesium-dependent phosphatidate cytidylyltransferase catalyzes the conversion of PA into CDP-diacylglycerol. Fifth, CDP-diacylglycerol--glycerol-3-phosphate 3-phosphatidyltransferase synthesizes phosphatidylglycerophosphate (PGP). Sixth, phosphatidylglycerophosphatase and protein-tyrosine phosphatase dephosphorylates PGP to form phosphatidylglycerol (PG). Last, cardiolipin synthase catalyzes the synthesis of cardiolipin by transferring a phosphatidyl group from a second CDP-diacylglycerol to PG. It requires a divalent metal cation cofactor.

Reactions among these elements:
1. Dihydroxyacetone phosphate + NADH => Glycerol 3-phosphate + NAD; catalysed by Glycerol-3-phosphate dehydrogenase [NAD(+)], cytoplasmic (GPD1)
2. Stearidonoyl-CoA + Glycerol 3-phosphate => Coenzyme A + LysoPA(18:4(6Z,9Z,12Z,15Z)/0:0); catalysed by Glycerol-3-phosphate acyltransferase (GPAM)

Proteins:
Glycerol-3-phosphate dehydrogenase [NAD(+)], cytoplasmic (GPD1, P21695); 1-Acyl-sn-glycerol-3-phosphate acyltransferase epsilon (AGPAT5, Q9NUQ2); Phosphatidate cytidylyltransferase 2 (CDS2, O95674); CDP-diacylglycerol--glycerol-3-phosphate 3-phosphatidyltransferase, mitochondrial (PGS1, Q32NB8); Phosphatidylglycerophosphatase and protein-tyrosine phosphatase 1 (PTPMT1, Q8WUK0); Cardiolipin synthase (CRLS1, Q9UJA2); Glycerol-3-phosphate acyltransferase

Genes in the diagram:
GPAM

Metabolites:
Coenzyme A; Cytidine monophosphate; Cytidine triphosphate; Dihydroxyacetone phosphate; Glycerol 3-phosphate; Hydrogen Ion; Linoleoyl-CoA; LysoPA(18:4(6Z,9Z,12Z,15Z)/0:0); NAD; NADH; PA(18:4(6Z,9Z,12Z,15Z)/18:2(9Z,12Z)); PG(16:0/16:0); Phosphate; Pyrophosphate; Stearidonoyl-CoA; Water

References:
PMID 16678169, PMID 21173190, PMID 22409430, PMID 16460752, PMID 24549054, PMID 7772607, PMID 14702039, PMID 17974005